Lactobacillus salivarius strain KLW002 (Tjmoutinho/Lactobacillus): genome-scale metabolic model of Ligilactobacillus salivarius
File 1624.92.xml in the GitHub repository Tjmoutinho/Lactobacillus.

The model has 1010 reactions, 1089 metabolites and 499 genes. Metabolites by compartment: cytosol 1004, extracellular 85.
The model file names no subsystems; reactions are grouped by the subsystem or pathway that their identifiers have in BiGG, VMH, KEGG or MetaCyc, so a group may be only a fragment of its pathway.

Subsystems (reactions, genes):
- Reactions with no subsystem: 276, 205
- Transport: 92, 62
- Exchange and demand reactions: 86, 0
- Purine metabolism: 44, 35
- Pyrimidine metabolism: 39, 36
- Glycolysis / Gluconeogenesis: 22, 28
- Fatty acid biosynthesis: 18, 5
- Glycine, serine and threonine metabolism: 17, 20
- Porphyrin and chlorophyll metabolism: 16, 2
- Arginine and proline metabolism: 15, 18
- Amino sugar and nucleotide sugar metabolism: 15, 17
- Pentose phosphate pathway: 13, 19
- Galactose metabolism: 12, 13
- Cysteine and methionine metabolism: 12, 12
- Ubiquinone and other terpenoid-quinone biosynthesis: 12, 6
- Pantothenate and CoA biosynthesis: 11, 6
- Alanine, aspartate and glutamate metabolism: 11, 15
- Glycerophospholipid metabolism: 10, 10
- One carbon pool by folate: 10, 6
- Pentose and glucuronate interconversions: 9, 13
- Propanoate metabolism: 8, 10
- Primary bile acid biosynthesis: 8, 4
- Pyruvate metabolism: 8, 13
- Fructose and mannose metabolism: 8, 11
- Terpenoid backbone biosynthesis: 8, 8
- Nicotinate and nicotinamide metabolism: 8, 7
- Peptidoglycan biosynthesis: 7, 4
- Streptomycin biosynthesis: 7, 9
- Fatty acid elongation: 7, 1
- Lysine biosynthesis: 7, 4
- Vitamin B6 metabolism: 7, 5
- Folate biosynthesis: 7, 3
- Naphthalene degradation: 7, 3
- Starch and sucrose metabolism: 6, 6
- Anthocyanin biosynthesis: 6, 1
- Valine, leucine and isoleucine degradation: 6, 2
- Thiamine metabolism: 6, 5
- Geraniol degradation: 5, 3
- Glyoxylate and dicarboxylate metabolism: 5, 5
- Glutathione metabolism: 4, 5
- Phenylalanine metabolism: 4, 4
- Atrazine degradation: 4, 3
- Retinol metabolism: 4, 3
- Histidine metabolism: 4, 4
- Methane metabolism: 3, 6
- alpha-Linolenic acid metabolism: 3, 1
- Glycerolipid metabolism: 3, 4
- Taurine and hypotaurine metabolism: 3, 5
- Fatty Acid Degradation: 3, 3
- Steroid biosynthesis: 3, 1
- Carbon fixation in photosynthetic organisms: 3, 5
- D-Alanine metabolism: 3, 3
- Phenylalanine, tyrosine and tryptophan biosynthesis: 3, 3
- Drug metabolism - cytochrome P450: 3, 2
- Tryptophan metabolism: 3, 2
- D-Glutamine and D-glutamate metabolism: 3, 3
- Sphingolipid metabolism: 2, 1
- Benzoate degradation: 2, 2
- Limonene and pinene degradation: 2, 1
- glycerol-3-phosphate to cytochrome bo oxidase electron transfer: 2, 1
- beta-Alanine metabolism: 2, 3
- Ascorbate and aldarate metabolism: 2, 2
- Inositol phosphate metabolism: 2, 1
- Riboflavin metabolism: 2, 1
- Aminobenzoate degradation: 2, 2
- Ether lipid metabolism: 2, 1
- superpathway of chorismate metabolism: 2, 1
- Polycyclic aromatic hydrocarbon degradation: 2, 1
- Lysine degradation: 2, 1
- Chloroalkane and chloroalkene degradation: 2, 2
- Carotenoid biosynthesis: 2, 4
- Glycosphingolipid biosynthesis - ganglio series: 2, 2
- Drug metabolism - other enzymes: 2, 2
- Tyrosine metabolism: 2, 5
- S-adenosyl-L-methionine cycle I: 1, 1
- (aminomethyl)phosphonate degradation: 1, 1
- Phosphonate and phosphinate metabolism: 1, 1
- 2-deoxy-D-glucose 6-phosphate degradation: 1, 1
- pyruvate fermentation to opines: 1, 1
- L-proline biosynthesis II (from arginine): 1, 3
- poly(ribitol phosphate) wall teichoic acid biosynthesis I (B. subtilis): 1, 1
- fructan biosynthesis: 1, 1
- glycerol degradation I: 1, 3
- citrate lyase activation: 1, 1
- Butirosin and neomycin biosynthesis: 1, 1
- Clavulanic acid biosynthesis: 1, 2
- acetyl-CoA fermentation to butanoate II: 1, 1
- Synthesis and degradation of ketone bodies: 1, 1
- Lipoic acid metabolism: 1, 1
- succinoglycan biosynthesis: 1, 1
- Flavone and flavonol biosynthesis: 1, 1
- Butanoate metabolism: 1, 3
- rubber biosynthesis: 1, 1
- Nitrogen metabolism: 1, 1
- sophoraflavanone G biosynthesis: 1, 1
- glycerol degradation V: 1, 3
- heterolactic fermentation: 1, 1
- ATP biosynthesis: 1, 5
- Citrate cycle (TCA cycle): 1, 1
- Lipopolysaccharide biosynthesis: 1, 1
- superpathway of methylglyoxal degradation: 1, 2
- aerobic respiration I (cytochrome c): 1, 3
- lactose degradation II: 1, 1
- Toluene degradation: 1, 1
- Penicillin and cephalosporin biosynthesis: 1, 1
- Cyanoamino acid metabolism: 1, 1
- Selenocompound metabolism: 1, 1
- Metabolism of xenobiotics by cytochrome P450: 1, 2
- L-methionine salvage from L-homocysteine: 1, 1
- L-lysine biosynthesis V: 1, 1
- Styrene degradation: 1, 1
- C5-Branched dibasic acid metabolism: 1, 1
- sedoheptulose bisphosphate bypass: 1, 4
- Polyketide sugar unit biosynthesis: 1, 3
- pentose phosphate pathway (oxidative branch) I: 1, 1
- 2'-deoxymugineic acid phytosiderophore biosynthesis: 1, 1
- superpathway of pentose and pentitol degradation: 1, 1
- L-leucine degradation I: 1, 0
- superpathway of ergosterol biosynthesis I: 1, 0
- L-isoleucine degradation I: 1, 0
- enterobacterial common antigen biosynthesis: 1, 0

Biomass reaction GramPositiveBiomass auto biomass: 41.2914 ATP + 0.00793966 NAD + 0.00793966 NADP + 0.00793966 CoA + 0.00793966 FAD + 0.00793966 Pyridoxal phosphate + 0.00793966 S-Adenosyl-L-methionine + 0.261005 L-Glutamate + 0.00793966 Heme + 0.00793966 Mn2+ + 0.409331 Glycine + 0.00793966 Zn2+ + 0.267561 L-Alanine + 0.0424026 GTP + 0.323695 L-Lysine + 0.148326 L-Aspartate + 0.00793966 GSH + 0.00793966 Sulfate + 0.193398 L-Arginine + 0.0261242 CTP + 0.261005 L-Glutamine + 0.216753 L-Serine + 0.00793966 TPP + 0.00793966 Cu2+ + 0.113498 L-Methionine + 0.0282247 UTP + 0.00793966 Ca2+ + 0.0544956 L-Tryptophan + 0.176189 L-Phenylalanine + 41.257 H+ + 0.11104 L-Tyrosine + 0.056954 L-Cysteine + 0.00793966 Tetrahydrofolate + 0.00793966 Cl- + 0.34746 L-Leucine + 0.0180567 dATP + 0.00793966 Putrescine + 0.0819482 L-Histidine + 0.161028 L-Proline + 0.148326 L-Asparagine + 0.00793966 Co2+ + 0.307716 L-Valine + 0.186842 L-Threonine + 0.00793966 Calomide + 0.00793966 10-Formyltetrahydrofolate + 0.00793966 K+ + 0.00793966 Riboflavin + 0.00882141 dGTP + 0.00793966 Mg + 0.00793966 Spermidine + 0.270429 L-Isoleucine + 0.00793966 5-Methyltetrahydrofolate + 0.00882141 dCTP + 0.0180567 TTP + 0.00793966 Siroheme + 0.00180606 Bactoprenyl diphosphate + 0.00793966 Fe2+ + 0.00793966 fe3 + 0.00180606 tcam + 0.00793966 ACP + 0.00793966 2-Demethylmenaquinone 8 + 0.00793966 Menaquinone 8 + 0.00858713 phosphatidylethanolamine dioctadecanoyl + 0.00858713 Phosphatidylglycerol dioctadecanoyl + 0.00793966 Ubiquinone-8 + 0.00180606 Peptidoglycan polymer (n subunits) + 0.00180606 glycerol teichoic acid (n=45), linked, unsubstituted + 0.00180606 glycerol teichoic acid (n=45), linked, D-ala substituted + 0.00180606 glycerol teichoic acid (n=45), linked, glucose substituted + 0.00858713 Diisoheptadecanoylphosphatidylethanolamine + 0.00858713 Dianteisoheptadecanoylphosphatidylethanolamine + 0.00858713 Diisoheptadecanoylphosphatidylglycerol + 0.00858713 Dianteisoheptadecanoylphosphatidylglycerol + 0.00180606 Stearoyllipoteichoic acid (n=24), linked, unsubstituted + 0.00180606 Isoheptadecanoyllipoteichoic acid (n=24), linked, unsubstituted + 0.00180606 Anteisoheptadecanoyllipoteichoic acid (n=24), linked, unsubstituted + 0.00180606 Stearoyllipoteichoic acid (n=24), linked, glucose substituted + 0.00180606 Isoheptadecanoyllipoteichoic acid (n=24), linked, glucose substituted + 0.00180606 Anteisoheptadecanoyllipoteichoic acid (n=24), linked, glucose substituted + 0.00180606 Stearoyllipoteichoic acid (n=24), linked, N-acetyl-D-glucosamine + 0.00180606 Isoheptadecanoyllipoteichoic acid (n=24), linked, N-acetyl-D-glucosamine + 0.00180606 Anteisoheptadecanoyllipoteichoic acid (n=24), linked, N-acetyl-D-glucosamine + 0.00180606 Stearoyllipoteichoic acid (n=24), linked, D-alanine substituted + 0.00180606 Isoheptadecanoyllipoteichoic acid (n=24), linked, D-alanine substituted + 0.00180606 Anteisoheptadecanoyllipoteichoic acid (n=24), linked, D-alanine substituted + 0.00858713 Stearoylcardiolipin (B. subtilis) + 0.00858713 Isoheptadecanoylcardiolipin (B. subtilis) + 0.00858713 Anteisoheptadecanoylcardiolipin (B. subtilis) + Protein biosynthesis + DNA replication + RNA transcription => 45.354 H2O + 41.257 ADP + 41.2491 Phosphate + 0.184903 PPi + 0.00793966 Dimethylbenzimidazole + 0.00793966 Cobinamide + Biomass + 0.00793966 apo-ACP + 0.00722423 Peptidoglycan polymer (n-1 subunits)